One subsystem of Path2Models BMID000000142581, a genome-scale metabolic model of Listeria monocytogenes SLCC2372: 10 reactions and 9 genes.
The model assigns no subsystems; reactions are grouped by the KEGG pathway of their KEGG reaction, so a group may be only a fragment of its pathway. Arrows are two-way because the pipeline did not curate directions.

1. L-Glutamate:ammonia ligase (ADP-forming), EC 6.3.1.2
   H(+) + L-glutamine zwitterion + ADP + phosphate <-> NH4(+) + ATP + L-glutamate  (intracellular)
   Genes: LMOSLCC2372_1360

2. L-Glutamate:NADP+ oxidoreductase (transaminating), EC 1.4.1.13
   H(+) + 2-oxoglutarate + L-glutamine zwitterion + NADPH <-> NADP(+) + 2 L-glutamate  (intracellular)
   Genes: LMOSLCC2372_1799 or LMOSLCC2372_1800 or LMOSLCC2372_0569 or LMOSLCC2372_1963 or LMOSLCC2372_1728

3. L-glutamate:NAD+ oxidoreductase (transaminating), EC 1.4.1.14
   H(+) + NADH(2-) + 2-oxoglutarate + L-glutamine zwitterion <-> NAD(+) + 2 L-glutamate  (intracellular)
   Genes: LMOSLCC2372_1799 or LMOSLCC2372_1800 or LMOSLCC2372_0569 or LMOSLCC2372_1963 or LMOSLCC2372_1728

4. L-Glutamate:NADP+ oxidoreductase (deaminating), EC 1.4.1.13, 1.4.1.2, 1.4.1.3, 1.4.1.4
   H2O + NADP(+) + L-glutamate <-> H(+) + NH4(+) + 2-oxoglutarate + NADPH  (intracellular)
   Genes: LMOSLCC2372_0569 or LMOSLCC2372_1799 or LMOSLCC2372_1800 or LMOSLCC2372_1963

5. L-glutamate:NAD+ oxidoreductase (deaminating), EC 1.4.1.2, 1.4.1.3, 1.4.1.4
   H2O + NAD(+) + L-glutamate <-> H(+) + NADH(2-) + NH4(+) + 2-oxoglutarate  (intracellular)
   Genes: LMOSLCC2372_0569 or LMOSLCC2372_1799 or LMOSLCC2372_1800 or LMOSLCC2372_1963

6. Reduced flavodoxin:dinitrogen oxidoreductase (ATP-hydrolysing), EC 1.19.6.1
   H2O + ATP + 6 a reduced flavodoxin + dinitrogen <-> 2 NH4(+) + 6 an oxidized flavodoxin + ADP + phosphate  (intracellular)
   Genes: LMOSLCC2372_1776

7. Carbon-dioxide:ammonia ligase (ADP-forming,carbamate-phosphorylating), EC 6.3.4.16
   3 H(+) + carbamoyl phosphate(2-) + 2 ADP + phosphate <-> CO(2) + NH4(+) + H2O + 2 ATP  (intracellular)
   Genes: LMOSLCC2372_0039

8. carbonate hydro-lyase (carbon-dioxide-forming), EC 1.6.5.4, 4.2.1.1
   H(+) + bicarbonate <-> CO(2) + H2O  (intracellular)
   Genes: LMOSLCC2372_0821

9. reduced ferredoxin:dinitrogen oxidoreductase (ATP-hydrolysing), EC 1.18.6.1
   8 H(+) + 8 reduced ferredoxin + 16 H2O + 16 ATP + dinitrogen <-> 2 NH4(+) + 8 oxidized ferredoxin + 16 ADP + 16 phosphate + H2  (intracellular)
   Genes: LMOSLCC2372_1776

10. ATP:carbamate phosphotransferase, EC 2.7.2.2, 6.3.4.16
   ATP + carbamate <-> carbamoyl phosphate(2-) + ADP  (intracellular)
   Genes: LMOSLCC2372_0039

Subsystem: Nitrogen metabolism